One subsystem of AGORA2 Streptococcus mutans N29, a genome-scale metabolic model of Streptococcus mutans N29, version 2.01: 18 reactions and 3 genes.

1. Hydrolysis of L-alanyl-L-aspartate, EC 3.4.11.23
   L-alanyl-L-aspartate + H2O <=> L-alanine + L-aspartate  (cytosol)
   Genes: (WP_002262966.1 or SMU56_RS03350) or SMU56_RS02740

2. Hydrolysis of L-alanyl-L-glutamine, EC 3.4.11.23
   L-alanyl-L-glutamine + H2O <=> L-alanine + L-glutamine  (cytosol)
   Genes: (SMU56_RS03350 or WP_002262966.1) or SMU56_RS02740

3. Hydrolysis of L-alanyl-L-glutamate, EC 3.4.11.23
   L-alanyl-L-glutamate + H2O <=> L-alanine + L-glutamate  (cytosol)
   Genes: (SMU56_RS03350 or WP_002262966.1) or SMU56_RS02740

4. Hydrolysis of L-alanylglycine, EC 3.4.11.23
   L-alanylglycine + H2O <=> L-alanine + Glycine  (cytosol)
   Genes: (WP_002262966.1 or SMU56_RS03350) or SMU56_RS02740

5. Hydrolysis of L-alanyl-L-histidine, EC 3.4.11.23
   L-alanyl-L-histidine + H2O <=> L-alanine + L-histidine  (cytosol)
   Genes: (WP_002262966.1 or SMU56_RS03350) or SMU56_RS02740

6. Hydrolysis of L-alanyl-L-leucine, EC 3.4.11.23
   L-alanyl-L-leucine + H2O <=> L-alanine + L-leucine  (cytosol)
   Genes: (WP_002262966.1 or SMU56_RS03350) or SMU56_RS02740

7. Hydrolysis of L-alanyl-L-threonine, EC 3.4.11.23
   L-alanyl-L-threonine + H2O <=> L-alanine + L-threonine  (cytosol)
   Genes: (WP_002262966.1 or SMU56_RS03350) or SMU56_RS02740

8. Hydrolysis of L-methionyl-L-alanine, EC 3.4.11.23
   H2O + L-methionyl-L-alanine <=> L-alanine + L-methionine  (cytosol)
   Genes: (SMU56_RS03350 or WP_002262966.1) or SMU56_RS02740

9. Hydrolysis of Glycyl-L-methionine, EC 3.4.11.23
   Glycyl-L-methionine + H2O <=> Glycine + L-methionine  (cytosol)
   Genes: (SMU56_RS03350 or WP_002262966.1) or SMU56_RS02740

10. Hydrolysis of Glycyl-L-asparagine, EC 3.4.11.23
   Glycyl-L-asparagine + H2O <=> L-asparagine + Glycine  (cytosol)
   Genes: (WP_002262966.1 or SMU56_RS03350) or SMU56_RS02740

11. Hydrolysis of Glycyl-L-aspartate, EC 3.4.11.23
   Glycyl-L-aspartate + H2O <=> L-aspartate + Glycine  (cytosol)
   Genes: (SMU56_RS03350 or WP_002262966.1) or SMU56_RS02740

12. Hydrolysis of Glycyl-L-glutamine, EC 3.4.11.23
   Glycyl-L-glutamine + H2O <=> L-glutamine + Glycine  (cytosol)
   Genes: (SMU56_RS03350 or WP_002262966.1) or SMU56_RS02740

13. Hydrolysis of Glycyl-L-glutamate, EC 3.4.11.23
   Glycyl-L-glutamate + H2O <=> L-glutamate + Glycine  (cytosol)
   Genes: (WP_002262966.1 or SMU56_RS03350) or SMU56_RS02740

14. Hydrolysis of Glycylleucine, EC 3.4.11.2
   Glycylleucine + H2O <=> Glycine + L-leucine  (cytosol)
   Genes: (WP_002262966.1 or SMU56_RS03350) or SMU56_RS02740

15. Hydrolysis of Glycylphenylalanine, EC 3.4.11.2
   Glycylphenylalanine + H2O <=> Glycine + L-phenylalanine  (cytosol)
   Genes: (SMU56_RS03350 or WP_002262966.1) or SMU56_RS02740

16. Hydrolysis of Prolylglycine, EC 3.4.13.18
   Glycylproline + H2O <=> Glycine + L-proline  (cytosol)
   Genes: (WP_002262966.1 or SMU56_RS03350) or SMU56_RS02740

17. Hydrolysis of Glycyl-L-tyrosine, EC 3.4.11.23
   Glycyl-L-tyrosine + H2O <=> Glycine + L-tyrosine  (cytosol)
   Genes: (WP_002262966.1 or SMU56_RS03350) or SMU56_RS02740

18. Gly-Cys aminopeptidase
   Gly-Cys + H2O => L-cysteine + Glycine  (cytosol)
   Genes: (WP_002262966.1 or SMU56_RS03350) or SMU56_RS02740

Genes: WP_002262966.1, SMU56_RS03350, SMU56_RS02740

Subsystem: Peptide metabolism